AGORA2 Helicobacter pylori GAM118Bi: Terpenoid backbone biosynthesis
Organism: Helicobacter pylori GAM118Bi
14 reactions and 10 genes.
Reactions are grouped by the subsystem they have in other AGORA2 strains.

- Glyceraldehyde 3-phosphate + H+ + Pyruvate -> CO2 + 1-deoxy-D-xylulose 5-phosphate in the cytoplasm. 1-deoxy-D-xylulose 5-phosphate synthase (EC 4.1.3.37), encoded by 1159027.3.1543.peg.
- 1-deoxy-D-xylulose 5-phosphate + H+ + NADPH <-> 2-C-methyl-D-erythritol 4-phosphate + NADP+ in the cytoplasm. 1-deoxy-D-xylulose reductoisomerase, reversible (EC 1.1.1.267), encoded by HMPREF1399_RS10225 or WP_001936333.1.
- 2-C-methyl-D-erythritol 4-phosphate + CTP + H+ -> 4-(cytidine 5-diphospho)-2-C-methyl-D-erythritol + Diphosphate in the cytoplasm. 2-C-methyl-D-erythritol 4-phosphate cytidylyltransferase (EC 2.7.7.60), encoded by HMPREF1399_RS08770.
- 4-(cytidine 5-diphospho)-2-C-methyl-D-erythritol + ATP -> 2-phospho-4-(cytidine 5-diphospho)-2-C-methyl-D-erythritol + ADP + H+ in the cytoplasm. 4-(cytidine 5-diphospho)-2-C-methyl-D-erythritol kinase (EC 2.7.1.148), encoded by HMPREF1399_RS03650.
- 2-phospho-4-(cytidine 5-diphospho)-2-C-methyl-D-erythritol -> 2-C-methyl-D-erythritol 2,4-cyclodiphosphate + CMP in the cytoplasm. 2-C-methyl-D-erythritol 2,4-cyclodiphosphate synthase (EC 4.6.1.12), encoded by HMPREF1399_RS08770.
- 2-C-methyl-D-erythritol 2,4-cyclodiphosphate + NADH -> 1-hydroxy-2-methyl-2-(E)-butenyl 4-diphosphate + H2O + NAD+ in the cytoplasm. 2C-methyl-D-erythritol 2,4 cyclodiphosphate dehydratase (EC 1.17.7.1), encoded by HMPREF1399_RS06455.
- 1-hydroxy-2-methyl-2-(E)-butenyl 4-diphosphate + H+ + NADH -> Dimethylallyl diphosphate + H2O + NAD+ in the cytoplasm. 1-hydroxy-2-methyl-2-(E)-butenyl 4-diphosphate reductase (dmpp) (EC 1.17.1.2), encoded by WP_000403563.1 or HMPREF1399_RS09975.
- 1-hydroxy-2-methyl-2-(E)-butenyl 4-diphosphate + H+ + NADPH <-> Dimethylallyl diphosphate + H2O + NADP+ in the cytoplasm. 4-hydroxy-3-methylbut-2-enyl diphosphate reductase (NADP), reversible (EC 1.17.1.2), encoded by HMPREF1399_RS09975 or WP_000403563.1.
- Dimethylallyl diphosphate + Leachianone G <-> Diphosphate + Sophoraflavanone G in the cytoplasm. dimethylallyl-diphosphate:leachianone-G 2-dimethylallyltransferase, encoded by WP_025453333.1 or HMPREF1399_RS07895.
- 1-hydroxy-2-methyl-2-(E)-butenyl 4-diphosphate + H+ + NADH -> H2O + Isopentenyl diphosphate + NAD+ in the cytoplasm. 1-hydroxy-2-methyl-2-(E)-butenyl 4-diphosphate reductase (ipdp) (EC 1.17.1.2), encoded by WP_000403563.1 or HMPREF1399_RS09975.
- all-trans-Heptaprenyl diphosphate + Isopentenyl diphosphate -> all-trans-Octaprenyl diphosphate + Diphosphate in the cytoplasm. all-trans-Heptaprenyltransferase (EC 2.5.1.90), no gene assigned.
- all-trans-Hexaprenyl diphosphate + Isopentenyl diphosphate -> all-trans-Heptaprenyl diphosphate + Diphosphate in the cytoplasm. trans-hexaprenyltranstransferase (EC 2.5.1.30), no gene assigned.
- Farnesyl diphosphate + 3 Isopentenyl diphosphate -> all-trans-Hexaprenyl diphosphate + 3 Diphosphate in the cytoplasm. Hexaprenyl-pyrophosphate-synthase (EC 2.5.1.83), no gene assigned.
- 1-hydroxy-2-methyl-2-(E)-butenyl 4-diphosphate + H+ + NADPH -> H2O + Isopentenyl diphosphate + NADP+ in the cytoplasm. isopentenyl-diphosphateNAD(P)+ oxidoreductase (EC 1.17.1.2), encoded by WP_000403563.1 or HMPREF1399_RS09975.

Genes: HMPREF1399_RS03650, WP_000403563.1, HMPREF1399_RS09975, HMPREF1399_RS10225, WP_001936333.1, 1159027.3.1543.peg, WP_025453333.1, HMPREF1399_RS07895, HMPREF1399_RS06455, HMPREF1399_RS08770